# De Novo Triacylglycerol Biosynthesis TG(16:1(9Z)/22:5(7Z,10Z,13Z,16Z,19Z)/22:5(7Z,10Z,13Z,16Z,19Z)) (SMP0021644, PW022519)

Organism: Homo sapiens
Category: Metabolic

## Reactions and transport
1. NADH + Dihydroxyacetone phosphate + Hydrogen Ion => NAD + Glycerol 3-phosphate; catalyst: Glycerol-3-phosphate dehydrogenase [NAD(+)], cytoplasmic (GPD1)
2. Palmitoleyl-CoA + Glycerol 3-phosphate => Coenzyme A + LPA(16:1(9Z)/0:0); catalyst: Glycerol-3-phosphate acyltransferase 1, mitochondrial (GPAM)
3. Clupanodonoyl-CoA + LPA(16:1(9Z)/0:0) => Coenzyme A + PA(16:1(9Z)/22:5(7Z,10Z,13Z,16Z,19Z)); catalyst: 1-acyl-sn-glycerol-3-phosphate acyltransferase alpha (AGPAT1)
4. Water + PA(16:1(9Z)/22:5(7Z,10Z,13Z,16Z,19Z)) => DG(16:1(9Z)/22:5(7Z,10Z,13Z,16Z,19Z)/0:0) + Phosphate; catalyst: Phosphatidate phosphatase LPIN1 (LPIN1)
5. Clupanodonoyl-CoA + DG(16:1(9Z)/22:5(7Z,10Z,13Z,16Z,19Z)/0:0) => Coenzyme A + TG(16:1(9Z)/22:5(7Z,10Z,13Z,16Z,19Z)/22:5(7Z,10Z,13Z,16Z,19Z)); catalyst: Diacylglycerol O-acyltransferase 1 (DGAT1)

## Linked pathways
Glycolysis via Dihydroxyacetone phosphate

## Proteins
Glycerol-3-phosphate acyltransferase 1, mitochondrial (GPAM, Q9HCL2); Glycerol-3-phosphate dehydrogenase [NAD(+)], cytoplasmic (GPD1, P21695); 1-acyl-sn-glycerol-3-phosphate acyltransferase alpha (AGPAT1, Q99943); Diacylglycerol O-acyltransferase 1 (DGAT1, O75907); Phosphatidate phosphatase LPIN1 (LPIN1, Q14693)

## Metabolites
Clupanodonoyl-CoA; Coenzyme A; DG(16:1(9Z)/22:5(7Z,10Z,13Z,16Z,19Z)/0:0); Dihydroxyacetone phosphate; Glycerol 3-phosphate; Hydrogen Ion; LPA(16:1(9Z)/0:0); NAD; NADH; PA(16:1(9Z)/22:5(7Z,10Z,13Z,16Z,19Z)); Palmitoleyl-CoA; Phosphate; TG(16:1(9Z)/22:5(7Z,10Z,13Z,16Z,19Z)/22:5(7Z,10Z,13Z,16Z,19Z)); Water

## Summary
A triglyceride (TG, triacylglycerol, TAG, or triacylglyceride) is an ester derived from glycerol and three fatty acids. Triglycerides are the main constituents of body fat in humans and other animals, as well as vegetable fat. They are also present in the blood to enable the bidirectional transference of adipose fat and blood glucose from the liver, and are a major component of human skin oils. (Wikipedia) De novo biosynthesis of triglycerides is also known as the phosphatidic acid pathway, and it is mainly associated with the liver and adipose tissue. All membrane-localized enzymes are coloured dark green in the image. First, dihydroxyacetone phosphate (or glycerone phosphate) from glycolysis is used by the cytosolic enzyme glycerol-3-phosphate dehydrogenase [NAD(+)] to synthesize sn-glycerol 3-phosphate. Second, the mitochondrial outer membrane enzyme glycerol-3-phosphate acyltransferase esterifies an acyl-group to the sn-1 position of sn-glycerol 3-phosphate to form 1-acyl-sn-glycerol 3-phosphate (lysophosphatidic acid or LPA). The next three steps are localized to the endoplasmic reticulum membrane. The enzyme 1-acyl-sn-glycerol-3-phosphate acyltransferase converts LPA into phosphatidic acid (1,2-diacyl-sn-glycerol 3-phosphate) by esterifying an acyl-group to the sn-2 position of the glycerol backbone. Next, magnesium-dependent phosphatidate phosphatase catalyzes the conversion of phosphatidic acid into diacylglycerol. Last, the enzyme diacylglycerol O-acyltransferase synthesizes triacylglycerol from diacylglycerol and a fatty acyl-CoA.

## References
PMID 18238778, PMID 21873652, PMID 16214399, PMID 8944226, PMID 24549054, PMID 7772607, PMID 14702039, PMID 17974005